# Cardiolipin Biosynthesis CL(12:0/14:1(9Z)/16:1(11Z)/28:1(9Z)) (SMP0005877, PW006675)

Organism: Saccharomyces cerevisiae
Category: Metabolic

## Description
The biosynthesis of cardiolipin (CL) begins in the endoplasmic reticulum. Glycerone phosphate interacts with an NADPH resulting in the release of NADP and glycerol 3-phosphate. Glycerol 3-phosphate reacts with glycerol-3-phosphate O-acyltransferase resulting in the release of 1-acyl-sn-glycerol 3-phosphate (lysophosphatidic acid or LysoPA). The resulting compound reacts with an acyl-CoA via lysophosphatidate acyltransferase, resulting in the release of a phosphatidic acid (PA or 1,2-diacyl-sn-glycerol 3-phosphate). Phosphatidic acid is transported to the mitochondrial outer membrane. Once in, it gets transported into the mitochondrial inner membrane. The phosphatidic acid reacts with cytidine triphosphate through a phosphatidate cytidyltransferase resulting in the release of a CDP-diacylglycerol (CDP-DG). The resulting compound reacts with a glycerol 3-phosphate through a CDP-diacylglycerol-glycerol-3-phosphate 3-phosphatidyltransferase resulting in the release of cytidine monophosphate and phosphatidylglycerophosphate (PGP). PGP reacts with phosphatidylglycerophosphatase GEP4 resulting in the release of phosphatidylglycerol (PG). PG reacts with a CDP-DG through a cardiolipin synthase resulting in the release of CL and cytidine monophosphate. Cardiolipin remodelling begins with the removal of an acyl chain to form 1-monolysocardiolipin (1-MLCL) via the lipase Cld1p. This is followed by the enzyme Taz1p transferring an acyl chain from a phospholipid (e.g. phosphatidylcholine) to reform cardiolipin.

## Steps
1. Hydrogen Ion + Glycerone phosphate + NADPH => NADP + Glycerol 3-phosphate
2. (2E)-Hexadecenoyl-CoA + Glycerol 3-phosphate => Coenzyme A + 1-palmitoylglycerol 3-phosphate; catalysed by Glycerol-3-phosphate O-acyltransferase (GPT2, SCT1)
3. Palmityl-CoA + 1-palmitoylglycerol 3-phosphate => Coenzyme A + PA(12:0/14:1(9Z)); catalysed by oleoyl-CoA: lysophosphatidate acyltransferase (LOA1, ALE1, TGL4, SLC1, TGL5)
4. Transport: PA(12:0/14:1(9Z)) [Mitochondrial Outer Membrane] => PA(12:0/14:1(9Z)) [Inner Membrane]; transporter: Ups1/Mdm35p heterodimer (UPS1, MDM35)
5. Transport: PA(12:0/14:1(9Z)) [Endoplasmic Reticulum] => PA(12:0/14:1(9Z)) [Mitochondrial Outer Membrane]; transporter: ERMES COMPLEX (MMM1, MDM12, MDM10, MDM34)
6. PA(12:0/14:1(9Z)) + Cytidine triphosphate + Hydrogen Ion => CDP-DG(12:0/14:1(9Z)) + Pyrophosphate; catalysed by Phosphatidate cytidylyltransferase (CDS1, TAM41); EC 2.7.7.41
7. CDP-DG(12:0/14:1(9Z)) + Glycerol 3-phosphate => Cytidine monophosphate + PGP(16:0/16:0) + Hydrogen Ion; catalysed by CDP-diacylglycerol--glycerol-3-phosphate 3-phosphatidyltransferase (PGS1); EC 2.7.8.5
8. Water + PGP(16:0/16:0) => PG(16:0/16:0) + Phosphate; catalysed by Phosphatidylglycerophosphatase GEP4, mitochondrial (GEP4); EC 3.1.3.27
9. PG(16:0/16:0) + CDP-DG(16:1(11Z)/28:1(9Z)) => Cytidine monophosphate + CL(12:0/14:1(9Z)/16:1(11Z)/28:1(9Z)) + Hydrogen Ion; catalysed by Cardiolipin synthase (CMP-forming) (CRD1); EC 2.7.8.41
10. CL(12:0/14:1(9Z)/16:1(11Z)/28:1(9Z)) => CL(12:0/14:1(9Z)/16:1(11Z)/28:1(9Z)) (the change is not specified)
11. CL(12:0/14:1(9Z)/16:1(11Z)/28:1(9Z)) => 1-MLCL(0:0/16:0/16:0/16:0); catalysed by lipase Cldp1 (CENPK1137D_3078)
12. 1-MLCL(0:0/16:0/16:0/16:0) => 2-MLCL(16:0/16:0/16:0/0:0)
13. 2-MLCL(16:0/16:0/16:0/0:0) => 2-MLCL(16:0/16:0/16:0/0:0) (the change is not specified)
14. 2-MLCL(16:0/16:0/16:0/0:0) => CL(12:0/14:1(9Z)/16:1(11Z)/28:1(9Z)); catalysed by transacylase Taz1p (CENPK1137D_1833)

## Proteins
Glycerol-3-phosphate O-acyltransferase 2 (GPT2, P36148); Glycerol-3-phosphate O-acyltransferase 1 (SCT1, P32784); acyl-CoA:lyso-phospholipid acyltransferase (ALE1, Q08548); Probable 1-acyl-sn-glycerol-3-phosphate acyltransferase (SLC1, P33333); Lipase 4 (TGL4, P36165); Lysophosphatidic acid:oleoyl-CoA acyltransferase 1 (LOA1, Q06508); Lipase 5 (TGL5, Q12043); CDP-diacylglycerol--glycerol-3-phosphate 3-phosphatidyltransferase (PGS1, P25578); Phosphatidate cytidylyltransferase, mitochondrial (TAM41, P53230); Phosphatidylglycerophosphatase GEP4, mitochondrial (GEP4, P38812); Protein UPS1, mitochondrial (UPS1, Q05776); Mitochondrial distribution and morphology protein 34 (MDM34, P53083); Phosphatidate cytidylyltransferase (CDS1, P38221); Mitochondrial distribution and morphology protein 35 (MDM35, O60200); Maintenance of mitochondrial morphology protein 1 (MMM1, P41800); Mitochondrial distribution and morphology protein 10 (MDM10, P18409); Mitochondrial distribution and morphology protein 12 (MDM12, Q92328); Cardiolipin synthase (CMP-forming) (CRD1, Q07560); lipase Cldp1 (CENPK1137D_3078, N1P9W4); transacylase Taz1p (CENPK1137D_1833, N1NWI7)

## Metabolites
(2E)-Hexadecenoyl-CoA; 1-MLCL(0:0/16:0/16:0/16:0); 1-palmitoylglycerol 3-phosphate; 2-MLCL(16:0/16:0/16:0/0:0); CDP-DG(12:0/14:1(9Z)); CDP-DG(16:1(11Z)/28:1(9Z)); CL(12:0/14:1(9Z)/16:1(11Z)/28:1(9Z)); Coenzyme A; Cytidine monophosphate; Cytidine triphosphate; Glycerol 3-phosphate; Glycerone phosphate; Hydrogen Ion; NADP; NADPH; PA(12:0/14:1(9Z)); PG(16:0/16:0); PGP(16:0/16:0); Palmityl-CoA; Phosphate; Pyrophosphate; Water